# Cyanoamino acid metabolism - Rhizobium sp. WYJ-E13
KEGG pathway rhiw00460
Organism: Rhizobium sp. WYJ-E13 (Prokaryotes > Bacteria > Alphaproteobacteria > Rhizobium)
Derived from the reference map by orthology, which does not show that the pathway is active here.
Class: Metabolism > Metabolism of other amino acids

Reactions
Formamide => Ammonia. Formamide + H2O <=> Formate + Ammonia (R00524, EC 3.5.1.49). Catalysed by formamidase: KQ933_24635.
alpha-Aminopropiononitrile => Alanine. alpha-Aminopropiononitrile + 2 H2O <=> Alanine + Ammonia (R03542, EC 3.5.5.1). Catalysed by nitrilase: KQ933_03770.
gamma-Amino-gamma-cyanobutanoate => Glutamate. gamma-Amino-gamma-cyanobutanoate + 2 H2O <=> Glutamate + Ammonia (R01887, EC 3.5.5.1). Catalysed by nitrilase: KQ933_03770.
3-Cyano-L-alanine => gamma-Glutamyl-beta-cyanoalanine. 3-Cyano-L-alanine + L-Glutamate <=> gamma-Glutamyl-beta-cyanoalanine + H2O (R03970, EC 2.3.2.2). Catalysed by gamma-glutamyltranspeptidase / glutathione hydrolase: ggt (KQ933_16425), KQ933_18795.
3-Aminopropiononitrile => gamma-Glutamyl-beta-aminopropiononitrile. 3-Aminopropiononitrile + L-Glutamate <=> gamma-Glutamyl-beta-aminopropiononitrile + H2O (R03971, EC 2.3.2.2). Catalysed by gamma-glutamyltranspeptidase / glutathione hydrolase: ggt, KQ933_18795.
Dhurrin => (S)-4-Hydroxymandelonitrile. Dhurrin + H2O <=> (S)-4-Hydroxymandelonitrile + beta-D-Glucose (R10035, EC 3.2.1.21). Catalysed by beta-glucosidase: KQ933_17020.
Glycine <=> L-Serine. 5,10-Methylenetetrahydrofolate + Glycine + H2O <=> Tetrahydrofolate + L-Serine (R00945, EC 2.1.2.1). Catalysed by glycine hydroxymethyltransferase: KQ933_04810.
Prunasin => Mandelonitrile. Prunasin + H2O <=> Mandelonitrile + D-Glucose (R02558, EC 3.2.1.21). Catalysed by beta-glucosidase: KQ933_17020.
Amygdalin => Prunasin. Prunasin + D-Glucose <=> Amygdalin + H2O (R02985, EC 3.2.1.21). Catalysed by beta-glucosidase: KQ933_17020.
Lotaustralin => (2R)-2-Hydroxy-2-methylbutanenitrile. Lotaustralin + H2O <=> (2R)-2-Hydroxy-2-methylbutanenitrile + beta-D-Glucose (R10039, EC 3.2.1.21). Catalysed by beta-glucosidase: KQ933_17020.
Linamarin => Acetone cyanohydrin. Linamarin + H2O <=> Acetone cyanohydrin + beta-D-Glucose (R10040, EC 3.2.1.21). Catalysed by beta-glucosidase: KQ933_17020.
